Biotin metabolism in Homo sapiens
Subsystem of Generic genome-scale metabolic model of Homo sapiens (QuantitativeBiology/ai-hackathon-humangem), a genome-scale metabolic model of Homo sapiens. It holds 12 reactions and 2 genes.

- biocytin + H2O -> biotin + lysine in the nucleus. N6-D-Biotinyl-L-lysine amidohydrolase (EC 3.5.1.12), encoded by BTD.
- biocytin + H2O -> biotin + lysine in the extracellular. N6-D-Biotinyl-L-lysine amidohydrolase (EC 3.5.1.12), encoded by BTD.
- MAM00185m + lysine -> apoC-lys + H+ + H2O in the mitochondria. Apocarboxylase Formation, Mitochondrial, no gene assigned.
- apoC-lys + biotinyl-5-AMP -> AMP + apoC-lys_btn + H+ in the mitochondria. Holocarboxylase Synthestase (Biotin Protein Ligase), Mitochondrial (EC 3.5.1.12), encoded by HLCS.
- apoC-lys_btn + H2O -> MAM00185m + biocytin in the mitochondria. Proteolysis of ApoC-Lys-Biotin, Mitochondrial, no gene assigned.
- biocytin + H2O -> biotin + lysine in the mitochondria. Biotinidase (Biotin), Mitochondrial (EC 3.5.1.12), encoded by BTD. PMID 12459313, 15059618.
- ATP + biotin + H+ -> biotinyl-5-AMP + PPi in the mitochondria. biotin-[acetyl-CoA-carboxylase] ligase, mitochondrial (EC 6.3.4.15), encoded by HLCS. PMID 12459313, 7842009.
- biocytin + H2O -> biotin + lysine in the cytosol. N6-D-Biotinyl-L-lysine amidohydrolase (EC 3.5.1.12), encoded by BTD.
- ATP + biotin + H+ -> biotinyl-5-AMP + PPi in the cytosol. biotin:CoA ligase (AMP-forming) (EC 6.3.4.9, 6.3.4.10, 6.3.4.11, 6.3.4.15), encoded by HLCS.
- apoC-lys + biotinyl-5-AMP -> AMP + apoC-lys_btn + H+ in the cytosol. Biotinyl-5'-AMP:apo-[carboxylase] ligase (AMP-forming) (EC 6.3.4.9, 6.3.4.10, 6.3.4.11, 6.3.4.15), encoded by HLCS.
- apoC-lys_btn + H2O -> MAM00185c + biocytin in the cytosol. apoC-lys_btn hydrolysis (EC 3.4.-.-), no gene assigned.
- MAM00185c + lysine -> apoC-lys + H+ + H2O in the cytosol. [apocarboxylase] to apoC-lys conversion, no gene assigned.